AGORA2 Streptococcus agalactiae MRI Z1 204: Valine, leucine, and isoleucine metabolism
Organism: Streptococcus agalactiae MRI Z1 204
12 reactions and 6 genes.

- H+ + 2 Pyruvate → (S)-2-Acetolactate + CO2 in the cytosol. acetolactate synthase (EC 2.2.1.6), encoded by alsS.
- H+ + Pyruvate + Thiamine diphosphate → CO2 + Hydroxy ethyl Thiamin diphosphate in the cytosol. pyruvatethiamin diphosphate acetaldehydetransferase (EC 2.2.1.6), encoded by SAG0117_RS0100195 or alsS.
- 3-hydroxy-2-methylpropanoate + NAD+ → 2-methyl-3-oxopropanoate + H+ + NADH in the cytosol. 3 hydroxyisobutyrate dehydrogenase (EC 1.1.1.31), encoded by SAG0117_RS0109855.
- 2-Oxoglutarate + L-isoleucine ⇌ 3-methyl-2-oxopentanoate + L-glutamate in the cytosol. Isoleucine Transaminase (EC 2.6.1.42), encoded by 1154841.3.1704_18.peg.
- 3-methyl-2-oxopentanoate + CoA + NAD+ → 2-methylbutanoyl-CoA(4-) + CO2 + NADH in the cytosol. 2-oxoisovalerate dehydrogenase (acylating; 3-methyl-2-oxopentanoate) (EC 1.2.1.25), no gene assigned.
- 2-Oxoglutarate + L-leucine ⇌ 4-methyl-2-oxopentanoate + L-glutamate in the cytosol. Leucine Transaminase (EC 2.6.1.42, 2.6.1.6, 2.6.1.67), encoded by 1154841.3.1704_18.peg.
- 4-methyl-2-oxopentanoate + CoA + NAD+ ⇌ CO2 + Isovaleryl-CoA + NADH in the cytosol. 2-oxoisovalerate dehydrogenase (acylating; 4-methyl-2-oxopentaoate) (EC 1.2.1.25), no gene assigned.
- 2-Oxoglutarate + L-valine ⇌ 3-methyl-2-oxobutanoate + L-glutamate in the cytosol. Valine Transaminase (EC 2.6.1.42, 2.6.1.6), encoded by 1154841.3.1704_18.peg.
- (S)-2-Aceto-2-hydroxybutanoate + H+ + NADPH ⇌ (R)-2,3-Dihydroxy-3-methylpentanoate + NADP+ in the cytosol. ketol-acid reductoisomerase (2-Acetolactate) (EC 1.1.1.86), no gene assigned.
- (R)-2,3-Dihydroxy-3-methylpentanoate → 3-methyl-2-oxopentanoate + H2O in the cytosol. Dihydroxy-acid dehydratase (2,3-dihydroxy-3-methylpentanoate) (EC 4.2.1.9), no gene assigned.
- 2-methylacetoacetyl-CoA(4-) + CoA → Acetyl-CoA + Propanoyl-CoA in the cytosol. 2-Methylacetyl-CoA thiolase (EC 2.3.1.16), encoded by SAG0117_RS0106325.
- L-erythro-3-Methylmalyl-CoA ⇌ H2O + H+ + Mesaconyl-CoA in the cytosol. (2R,3S)-2-methylmalyl-CoA hydro-lyase (2-methylfumaryl-CoA-forming), encoded by WP_000667365.1.

Genes: alsS, SAG0117_RS0100195, SAG0117_RS0109855, 1154841.3.1704_18.peg, SAG0117_RS0106325, WP_000667365.1